Pentose phosphate pathway in Pongo abelii
Subsystem of Path2Models BMID000000140269, a genome-scale metabolic model of Pongo abelii. It holds 21 reactions and 28 genes.
The model assigns no subsystems; reactions are grouped by the KEGG pathway of their KEGG reaction, so a group may be only a fragment of its pathway. Arrows are two-way because the pipeline did not curate directions.

reaction | equation | compartment | EC | gene rule | PMID
MNXR2184_i: D-fructose-1,6-bisphosphate D-glyceraldehyde-3-phosphate-lyase (glycerone-phosphate-forming) | D-fructofuranose 1,6-bisphosphate(4-) ⇌ D-glyceraldehyde 3-phosphate + glycerone phosphate | intracellular | 4.1.2.13 | ALDOA or ALDOB or LOC100441024 or ALDOC | -
MNXR1794_i: 2-deoxy-D-ribose-5-phosphate acetaldehyde-lyase (D-glyceraldehyde-3-phosphate-forming) | D-glyceraldehyde 3-phosphate + acetaldehyde ⇌ 2-deoxy-D-ribofuranose 5-phosphate(2-) | intracellular | 4.1.2.4 | DERA | -
MNXR34453_i: R02750 | H(+) + 2-deoxy-D-ribofuranose 5-phosphate(2-) + ADP ⇌ ATP + Deoxyribose | intracellular | 2.7.1.15 | RBKS | -
MNXR4396_i: 2-deoxy-D-ribose 1-phosphate 1,5-phosphomutase | 2-deoxy-alpha-D-ribose 1-phosphate(2-) ⇌ 2-deoxy-D-ribofuranose 5-phosphate(2-) | intracellular | 5.4.2.7 | PGM2 | -
MNXR56324_i: Sedoheptulose-7-phosphate:D-glyceraldehyde-3-phosphate glycolaldehyde transferase | sedoheptulose 7-phosphate(2-) + D-glyceraldehyde 3-phosphate ⇌ D-xylulose 5-phosphate(2-) + D-ribose 5-phosphate | intracellular | 2.2.1.1 | TKT or TKTL1 or TKTL2 | -
MNXR55861_i: ATP:D-ribose-5-phosphate diphosphotransferase | H(+) + AMP + 5-phosphoribosyl diphosphate ⇌ ATP + D-ribose 5-phosphate | intracellular | 2.7.6.1 | PRPS1 or PRPS2 or PRPS1L1 | -
MNXR55844_i: D-Ribose 1,5-phosphomutase | alpha-D-ribose 1-phosphate(2-) ⇌ D-ribose 5-phosphate | intracellular | 5.4.2.2, 5.4.2.7 | PGM2 or PGM1 | -
MNXR57089_i: ATP:D-ribose 5-phosphotransferase | H(+) + ADP + D-ribose 5-phosphate ⇌ ATP + beta-D-ribose | intracellular | 2.7.1.15 | RBKS | -
MNXR55894_i: D-ribose-5-phosphate aldose-ketose-isomerase | D-ribulose 5-phosphate(2-) ⇌ D-ribose 5-phosphate | intracellular | 5.3.1.20, 5.3.1.6 | RPIA | -
MNXR4653_i: D-Ribulose-5-phosphate 3-epimerase | D-xylulose 5-phosphate(2-) ⇌ D-ribulose 5-phosphate(2-) | intracellular | 5.1.3.1 | RPE | -
MNXR2793_i: 6-phospho-D-gluconate:NADP+ 2-oxidoreductase (decarboxylating) | CO(2) + D-ribulose 5-phosphate(2-) + NADPH ⇌ 6-phosphonatooxy-D-gluconate + NADP(+) | intracellular | 1.1.1.-, 1.1.1.44 | PGD | -
MNXR4190_i: 6-Phospho-D-glucono-1,5-lactone lactonohydrolase | H2O + 6-O-phosphono-D-glucono-1,5-lactone ⇌ H(+) + 6-phosphonatooxy-D-gluconate | intracellular | 3.1.1.31 | PGLS or H6PD | -
MNXR2456_i: D-glucose-6-phosphate:NADP+ 1-oxidoreductase | H(+) + 6-O-phosphono-D-glucono-1,5-lactone + NADPH ⇌ NADP(+) + beta-D-glucose 6-phosphate(2-) | intracellular | 1.1.1.49 | G6PD or H6PD | -
MNXR6501_i: alpha-D-Glucose 6-phosphate ketol-isomerase | alpha-D-glucose 6-phosphate(2-) ⇌ beta-D-glucose 6-phosphate(2-) | intracellular | 5.1.3.15, 5.3.1.9 | GPI | -
MNXR35646_i: D-Fructose 6-phosphate:D-glyceraldehyde-3-phosphate glycolaldehyde transferase | D-xylulose 5-phosphate(2-) + D-erythrose 4-phosphate(2-) ⇌ D-glyceraldehyde 3-phosphate + beta-D-fructofuranose 6-phosphate(2-) | intracellular | 2.2.1.1 | TKT or TKTL1 or TKTL2 | -
MNXR35645_i: sedoheptulose-7-phosphate:D-glyceraldehyde-3-phosphate glyceronetransferase | D-erythrose 4-phosphate(2-) + beta-D-fructofuranose 6-phosphate(2-) ⇌ sedoheptulose 7-phosphate(2-) + D-glyceraldehyde 3-phosphate | intracellular | 2.2.1.2 | TALDO1 | -
MNXR39694_i: ATP:D-fructose-6-phosphate 1-phosphotransferase | H(+) + D-fructofuranose 1,6-bisphosphate(4-) + ADP ⇌ ATP + beta-D-fructofuranose 6-phosphate(2-) | intracellular | 2.7.1.11 | PFKM or PFKL or PFKP or FBP2 or FBP1 | -
MNXR39683_i: D-Fructose-1,6-bisphosphate 1-phosphohydrolase | H2O + D-fructofuranose 1,6-bisphosphate(4-) ⇌ beta-D-fructofuranose 6-phosphate(2-) + phosphate | intracellular | 3.1.3.11 | FBP2 or FBP1 or PFKM or PFKL or PFKP | -
MNXR35757_i: alpha-D-Glucose 6-phosphate ketol-isomerase | beta-D-fructofuranose 6-phosphate(2-) ⇌ alpha-D-glucose 6-phosphate(2-) | intracellular | 5.3.1.9 | GPI | -
MNXR39702_i: ADP:D-fructose-6-phosphate 1-phosphotransferase | H(+) + AMP + D-fructofuranose 1,6-bisphosphate(4-) ⇌ ADP + beta-D-fructofuranose 6-phosphate(2-) | intracellular | 2.7.1.146 | PFKM or PFKL or PFKP or FBP2 or FBP1 | -
MNXR5689_i: D-Glucono-1,5-lactone lactonohydrolase | H2O + D-glucono-1,5-lactone ⇌ H(+) + D-gluconate | intracellular | 3.1.1.17 | RGN | -